De Novo Triacylglycerol Biosynthesis TG(18:0/22:2(13Z,16Z)/18:0) (SMP0018647, PW019522)

Organism: Homo sapiens
Category: Metabolic

Description:
A triglyceride (TG, triacylglycerol, TAG, or triacylglyceride) is an ester derived from glycerol and three fatty acids. Triglycerides are the main constituents of body fat in humans and other animals, as well as vegetable fat. They are also present in the blood to enable the bidirectional transference of adipose fat and blood glucose from the liver, and are a major component of human skin oils. (Wikipedia) De novo biosynthesis of triglycerides is also known as the phosphatidic acid pathway, and it is mainly associated with the liver and adipose tissue. All membrane-localized enzymes are coloured dark green in the image. First, dihydroxyacetone phosphate (or glycerone phosphate) from glycolysis is used by the cytosolic enzyme glycerol-3-phosphate dehydrogenase [NAD(+)] to synthesize sn-glycerol 3-phosphate. Second, the mitochondrial outer membrane enzyme glycerol-3-phosphate acyltransferase esterifies an acyl-group to the sn-1 position of sn-glycerol 3-phosphate to form 1-acyl-sn-glycerol 3-phosphate (lysophosphatidic acid or LPA). The next three steps are localized to the endoplasmic reticulum membrane. The enzyme 1-acyl-sn-glycerol-3-phosphate acyltransferase converts LPA into phosphatidic acid (1,2-diacyl-sn-glycerol 3-phosphate) by esterifying an acyl-group to the sn-2 position of the glycerol backbone. Next, magnesium-dependent phosphatidate phosphatase catalyzes the conversion of phosphatidic acid into diacylglycerol. Last, the enzyme diacylglycerol O-acyltransferase synthesizes triacylglycerol from diacylglycerol and a fatty acyl-CoA.

Steps:
1. NADH + Dihydroxyacetone phosphate + Hydrogen Ion => NAD + Glycerol 3-phosphate; catalysed by Glycerol-3-phosphate dehydrogenase [NAD(+)], cytoplasmic (GPD1)
2. Stearoyl-CoA + Glycerol 3-phosphate => Coenzyme A + LPA(18:0/0:0); catalysed by Glycerol-3-phosphate acyltransferase 1, mitochondrial (GPAM)
3. LPA(18:0/0:0) + Docosadienoyl-CoA => Coenzyme A + PA(18:0/22:2(13Z,16Z)); catalysed by 1-acyl-sn-glycerol-3-phosphate acyltransferase alpha (AGPAT1)
4. Water + PA(18:0/22:2(13Z,16Z)) => DG(18:0/22:2(13Z,16Z)/0:0) + Phosphate; catalysed by Phosphatidate phosphatase LPIN1 (LPIN1)
5. Stearoyl-CoA + DG(18:0/22:2(13Z,16Z)/0:0) => Coenzyme A + TG(18:0/22:2(13Z,16Z)/18:0); catalysed by Diacylglycerol O-acyltransferase 1 (DGAT1)

Linked pathways:
Glycolysis via Dihydroxyacetone phosphate

Proteins:
Glycerol-3-phosphate acyltransferase 1, mitochondrial (GPAM, Q9HCL2); Glycerol-3-phosphate dehydrogenase [NAD(+)], cytoplasmic (GPD1, P21695); 1-acyl-sn-glycerol-3-phosphate acyltransferase alpha (AGPAT1, Q99943); Diacylglycerol O-acyltransferase 1 (DGAT1, O75907); Phosphatidate phosphatase LPIN1 (LPIN1, Q14693)

Metabolites:
Coenzyme A; DG(18:0/22:2(13Z,16Z)/0:0); Dihydroxyacetone phosphate; Docosadienoyl-CoA; Glycerol 3-phosphate; Hydrogen Ion; LPA(18:0/0:0); NAD; NADH; PA(18:0/22:2(13Z,16Z)); Phosphate; Stearoyl-CoA; TG(18:0/22:2(13Z,16Z)/18:0); Water

References:
PMID 18238778, PMID 21873652, PMID 16214399, PMID 8944226, PMID 24549054, PMID 7772607, PMID 14702039, PMID 17974005